A KEGG organism pathway
Organism: Aquabacterium sp. J223 (Prokaryotes > Bacteria > Betaproteobacteria > Aquabacterium)
The steps and any description are KEGG's general ones. This genome's genes are matched to them by orthology.
Only part of this genome's gene assignments is listed here.

[Reaction sequence 1 (genes listed for only part of it)]
1) UMP <=> UDP. ATP + UMP <=> ADP + UDP (R00158, EC 2.7.4.22). Catalysed by uridylate kinase: pyrH (LRS07_07215).
2) UDP <=> UTP. ATP + UDP <=> ADP + UTP (R00156, EC 2.7.4.6). Catalysed by nucleoside-diphosphate kinase: ndk (LRS07_07105).
3) UTP => CTP. Reaction R00571 or R00573.
4) CTP <=> CDP. ATP + CDP <=> ADP + CTP (R00570, EC 2.7.4.6). Catalysed by nucleoside-diphosphate kinase: ndk.

[Further reactions]
- L-Glutamyl-tRNA(Glu) => (S)-4-Amino-5-oxopentanoate. L-Glutamyl-tRNA(Glu) + NADPH + H+ <=> (S)-4-Amino-5-oxopentanoate + tRNA(Glu) + NADP+ (R04109, EC 1.2.1.70). Catalysed by glutamyl-tRNA reductase: hemA (LRS07_21610).
- Malonyl-[acp] methyl ester => 3-Ketoglutaryl-[acp] methyl ester. Malonyl-[acp] methyl ester + Malonyl-[acyl-carrier protein] <=> 3-Ketoglutaryl-[acp] methyl ester + CO2 + Acyl-carrier protein (R10115, EC 2.3.1.179). Catalysed by 3-oxoacyl-[acyl-carrier-protein] synthase II: fabF (LRS07_05785).
- Glutaryl-[acp] methyl ester => 3-Ketopimeloyl-[acp] methyl ester. Glutaryl-[acp] methyl ester + Malonyl-[acyl-carrier protein] <=> 3-Ketopimeloyl-[acp] methyl ester + CO2 + Acyl-carrier protein (R10119, EC 2.3.1.179). Catalysed by 3-oxoacyl-[acyl-carrier-protein] synthase II: fabF.
- GTP => 2,5-Diamino-6-(5-phospho-D-ribosylamino)pyrimidin-4(3H)-one. GTP + 4 H2O <=> Formate + 2,5-Diamino-6-(5-phospho-D-ribosylamino)pyrimidin-4(3H)-one + 2 Orthophosphate (R00425, EC 3.5.4.25). Catalysed by 3,4-dihydroxy 2-butanone 4-phosphate synthase / GTP cyclohydrolase II: ribB (LRS07_15055).
- D-Ribulose 5-phosphate => L-3,4-Dihydroxybutan-2-one 4-phosphate. D-Ribulose 5-phosphate <=> L-3,4-Dihydroxybutan-2-one 4-phosphate + Formate (R07281, EC 4.1.99.12). Catalysed by 3,4-dihydroxy 2-butanone 4-phosphate synthase / GTP cyclohydrolase II: ribB.
- Thiamin monophosphate => Thiamin diphosphate. ATP + Thiamin monophosphate <=> ADP + Thiamin diphosphate (R00617, EC 2.7.4.16). Catalysed by thiamine-monophosphate kinase: thiL (LRS07_01405).
- Deamino-NAD+ => NAD+. ATP + Deamino-NAD+ + L-Glutamine + H2O <=> AMP + Diphosphate + NAD+ + L-Glutamate (R00257, EC 6.3.5.1). Catalysed by NAD+ synthase (glutamine-hydrolysing): LRS07_10995.
- Orotate + 5-Phospho-alpha-D-ribose 1-diphosphate => Orotidine 5'-phosphate. Orotidine 5'-phosphate + Diphosphate <=> Orotate + 5-Phospho-alpha-D-ribose 1-diphosphate (R01870, EC 2.4.2.10). Catalysed by orotate phosphoribosyltransferase: pyrE (LRS07_02740).
- ADP => ATP. ATP + NDP <=> ADP + Nucleoside triphosphate (R00331, EC 2.7.4.6). Catalysed by nucleoside-diphosphate kinase: ndk.
- L-Glutamate => gamma-L-Glutamyl-L-cysteine. ATP + L-Glutamate + L-Cysteine <=> ADP + Orthophosphate + gamma-L-Glutamyl-L-cysteine (R00894, EC 6.3.2.2). Catalysed by glutamate---cysteine ligase: gshA (LRS07_03030).
- Enzyme N6-(dihydrolipoyl)lysine <=> Enzyme N6-(lipoyl)lysine. Enzyme N6-(dihydrolipoyl)lysine + NAD+ <=> Enzyme N6-(lipoyl)lysine + NADH + H+ (R07618, EC 1.8.1.4). Catalysed by dihydrolipoyl dehydrogenase: lpdA (LRS07_09500).
- L-Methionine => S-Adenosyl-L-methionine. Orthophosphate + Diphosphate + S-Adenosyl-L-methionine <=> ATP + L-Methionine + H2O (R00177, EC 2.5.1.6). Catalysed by S-adenosylmethionine synthetase: metK (LRS07_03965).

The pathway described above: Biosynthesis of cofactors - Aquabacterium sp. J223
KEGG pathway aqj01240
Class: Pathway map
